One subsystem of AGORA2 Actinomyces sp ph3, a genome-scale metabolic model of Actinomyces sp ph3, version 2.01: 18 reactions and 7 genes.

- Dextrin + 5 Water -> 6 D-glucose in the cytosol. Maltodextrin glucosidase (dextrin) (EC 3.2.1.20), encoded by HGAS_RS08265 or HGAS_RS04505.
- Maltose + hydrogenphosphate <-> beta D-Glucose 1-phosphate + D-glucose in the cytosol. Maltose phosphorylase (EC 2.4.1.8), encoded by HGAS_RS07770.
- Glycogen + hydrogenphosphate -> D-Glucose 1-phosphate in the cytosol. glycogen phosphorylase, encoded by HGAS_RS07770.
- maltopentaose + hydrogenphosphate <-> D-Glucose 1-phosphate + Maltotetraose in the cytosol. Maltodextrin phosphorylase (maltopentaose) (EC 2.4.1.1), encoded by HGAS_RS07770.
- Maltohexaose + hydrogenphosphate <-> D-Glucose 1-phosphate + maltopentaose in the cytosol. Maltodextrin phosphorylase (maltohexaose) (EC 2.4.1.1), encoded by HGAS_RS07770.
- Maltose + maltopentaose -> D-glucose + Maltohexaose in the cytosol. Amylomaltase (maltopentaose) (EC 2.4.1.25), encoded by HGAS_RS01135.
- Maltose + Maltohexaose -> D-glucose + maltoheptaose in the cytosol. Amylomaltase (maltohexaose) (EC 2.4.1.25), encoded by HGAS_RS01135.
- Water + maltoheptaose -> D-glucose + Maltohexaose in the cytosol. Maltodextrin glucosidase (maltoheptaose) (EC 3.2.1.1), encoded by HGAS_RS08265 or HGAS_RS04505.
- Water + Maltohexaose -> D-glucose + maltopentaose in the cytosol. Maltodextrin glucosidase (maltohexaose) (EC 3.2.1.1), encoded by HGAS_RS00255 or HGAS_RS08245.
- Water + maltopentaose -> D-glucose + Maltotetraose in the cytosol. Maltodextrin glucosidase (maltopentaose) (EC 3.2.1.1), encoded by HGAS_RS00255 or HGAS_RS08245.
- Maltose + Maltotetraose -> D-glucose + maltopentaose in the cytosol. Amylomaltase (maltotetraose) (EC 2.4.1.25), encoded by HGAS_RS01135.
- Water + Maltotetraose -> D-glucose + maltotriose in the cytosol. Maltodextrin glucosidase (maltotetraose) (EC 3.2.1.1), encoded by HGAS_RS08265 or HGAS_RS04505.
- Maltose + maltotriose -> D-glucose + Maltotetraose in the cytosol. Amylomaltase (maltotriose) (EC 2.4.1.25), encoded by HGAS_RS01135.
- Maltotetraose + hydrogenphosphate -> D-Glucose 1-phosphate + maltotriose in the cytosol. maltodextrin phosphorylase, encoded by HGAS_RS07770.
- Water + maltotriose -> D-glucose + Maltose in the cytosol. Maltodextrin Glucosidase (Maltotriose) (EC 3.2.1.20), encoded by HGAS_RS08245 or HGAS_RS00255.
- Water + Maltose -> 2 D-glucose in the cytosol. Alpha-Glucosidase (EC 3.2.1.20), encoded by HGAS_RS00255 or HGAS_RS08245.
- Acetyl-CoA + Maltose <-> Acetyl-maltose + Coenzyme A in the cytosol. maltose O-acetyltransferase (EC 2.3.1.79), encoded by HGAS_RS01485.
- Water + Isomaltose, Brachiose -> 2 D-glucose in the cytosol. Isomaltose 6-alpha-D-glucanohydrolase (EC 3.2.1.10), encoded by HGAS_RS08265 or HGAS_RS04505.

Subsystem: Starch and sucrose metabolism